Path2Models BMID000000142148: Glucosinolate biosynthesis
Organism: Shewanella putrefaciens (strain 200)
3 reactions and 3 genes.
The model assigns no subsystems; reactions are grouped by the KEGG pathway of their KEGG reaction, so a group may be only a fragment of its pathway. Arrows are two-way because the pipeline did not curate directions.

1. L-Valine:2-oxoglutarate aminotransferase, EC 2.6.1.42, 2.6.1.6
   3-methyl-2-oxobutanoate + L-glutamate ⇌ L-valine zwitterion + 2-oxoglutarate  (intracellular)
   Genes: Sput200_3661 or Sput200_2119 or Sput200_2261

2. L-Isoleucine:2-oxoglutarate aminotransferase, EC 2.6.1.42, 2.6.1.67
   2-oxoglutarate + L-isoleucine zwitterion ⇌ (S)-3-methyl-2-oxovalerate + L-glutamate  (intracellular)
   Genes: Sput200_3661 or Sput200_2261

3. L-Leucine:2-oxoglutarate aminotransferase, EC 2.6.1.42, 2.6.1.6, 2.6.1.67
   4-methyl-2-oxopentanoate + L-glutamate ⇌ L-leucine zwitterion + 2-oxoglutarate  (intracellular)
   Genes: Sput200_3661 or Sput200_2261

Genes: Sput200_3661, Sput200_2119, Sput200_2261